Butanoate metabolism in Prevotella stercorea (metagenomic species pangenome msp_0275)
Subsystem of Gut microbiome atlas model msp_0275, a genome-scale metabolic model of Prevotella stercorea (metagenomic species pangenome msp_0275). It holds 12 reactions.
The model file names no subsystems; reactions are grouped by the subsystem or pathway that their identifiers have in BiGG, VMH, KEGG or MetaCyc, so a group may be only a fragment of its pathway.

reaction | equation | compartment | EC | gene rule | PMID
rxn00869: butyraldehyde:NAD+ oxidoreductase (CoA-acetylating) | NAD + CoA + Butanal → NADH + H+ + Butyryl-CoA | cytosol | 1.2.1.10, 1.2.1.57 | - | -
rxn00871: Butanoyl-CoA:orthophosphate butanoyltransferase | Phosphate + H+ + Butyryl-CoA ⇌ CoA + Butanoylphosphate | cytosol | 2.3.1.19 | - | -
rxn01236: ATP:butyrate 1-phosphotransferase | ADP + Butanoylphosphate → ATP + H+ + Butyrate | cytosol | 2.7.2.7 | - | -
rxn01201: 4-Hydroxybutanoate:NAD+ oxidoreductase | NADH + H+ + 4-Oxobutanoate → NAD + 4-Hydroxybutanoate | cytosol | 1.1.1.61 | - | -
rxn03641: acetyl-CoA: 4-hydroxybutanoate CoA transferase | Acetyl-CoA + 4-Hydroxybutanoate ⇌ Acetate + 4-Hydroxybutyryl-CoA | cytosol | 2.8.3.- | - | -
rxn03642: 4-hydroxybutyryl-CoA dehydratase | 4-Hydroxybutyryl-CoA ⇌ H2O + 3-Butenoyl-CoA | cytosol | 4.2.1.120 | - | -
rxn02171: Vinylacetyl-CoA delta3-delta2-isomerase | 3-Butenoyl-CoA ⇌ Crotonyl-CoA | cytosol | 5.3.3.3 | - | -
rxn01685: Acetoin:NAD+ oxidoreductase | NADH + H+ + DTYL → NAD + ACTN | cytosol | 1.1.1.5, 1.1.1.4 | - | -
rxn01686: (S,S)-Butane-2,3-diol:NAD+ oxidoreductase | NADH + H+ + ACTN → NAD + (S,S)-2,3-Butanediol | cytosol | 1.1.1.76 | - | -
rxn02527 | NADH + H+ + Butanal → NAD + n-Butanol | cytosol | 1.1.1.- | - | -
rxn02528 | NADPH + H+ + Butanal ⇌ NADP + n-Butanol | cytosol | 1.1.1.- | - | -
rxn03468: 3-Butyn-1-al:NAD+ oxidoreductase | H2O + NAD + 3-Butyn-1-al → NADH + 2 H+ + 3-Butynoate | cytosol | 1.2.1.3 | - | -